blankName (saracardoso/Metabolic_Models): Cholesterol metabolism
Organism: Homo sapiens
57 reactions and 31 genes.

reaction | equation | compartment | EC | gene rule | PMID
MAR01437 | acetoacetyl-CoA + acetyl-CoA + H2O => CoA + H+ + HMG-CoA | cytosol | 2.3.3.10 | HMGCS1 | 7913309, 11087424, 11108725, 1358203, 7893153
MAR01451 | (R)-5-diphosphomevalonate + ATP => ADP + CO2 + isopentenyl-pPP + Pi | cytosol | 4.1.1.33 | MVD | 8626466, 11108725, 12121718, 12520181, 12736493, 12913254, 14972328, 15467276, 17180682, 8626466, 9375384
MAR01457 | dimethylallyl-PP + isopentenyl-pPP => geranyl-PP + PPi | cytosol | 2.5.1.1, 2.5.1.10, 2.5.1.29 | GGPS1 or FDPS | 10026212, 9741684, 16684881, 11108725, 12121718, 17180682, 7295734, 8119922, 8188698
MAR01460 | geranyl-PP + isopentenyl-pPP => farnesyl-PP + PPi | cytosol | 2.5.1.1, 2.5.1.10, 2.5.1.29 | GGPS1 or FDPS | 10026212, 9741684, 16684881, 11108725, 12121718, 17180682, 7295734, 8119922, 8188698
MAR01531 | H+ + NADH + O2 + provitamin D3 => 27alpha-hydroxy-7-dehydrocholesterol + H2O + NAD+ | cytosol | 1.14.13.15 | CYP27A1 | 11254748, 12581873
MAR01570 | H+ + NADPH + zymosterol => cholestenol + NADP+ | cytosol | 1.3.1.72 | DHCR24 | 12162789, 9291139, 9638657 Closed in the default model.
MAR01577 | HMG-CoA => acetoacetate + acetyl-CoA | mitochondria | 4.1.3.4 | HMGCL or HMGCLL1 | 8440722, 164460, 8440722 Closed in the default model.
MAR01576 | acetoacetate + ATP + CoA => acetoacetyl-CoA + AMP + PPi | mitochondria | 6.2.1.16 | AACS | 4073493 Closed in the default model.
MAR03105 | acetoacetyl-CoA + CoA <=> 2 acetyl-CoA | peroxisome | 2.3.1.9 | ACAT2 | 10064897, 10806397, 1121274, 11330060, 15733928, 1679347, 16927236, 17236799, 1735445, 1979337, 3194209, 6131897, 6378901, 7911016, 8241273
MAR04630 | 2 H+ + HMG-CoA + 2 NADPH => (R)-mevalonate + CoA + 2 NADP+ | peroxisome | 1.1.1.34 | HMGCR | 10698924, 11108725, 12454262, 3745272, 3883347
Mevalonate Kinase (ATP) | (R)-mevalonate + ATP => ADP + H+ + (R)-5-phosphomevalonate | peroxisome | 2.7.1.36 | MVK | 11111079
Phosphomevalonate Kinase | ATP + (R)-5-phosphomevalonate => ADP + (R)-5-diphosphomevalonate | peroxisome | 2.7.4.2 | PMVK | 11111079
Diphosphomevalonate Decarboxylase | ATP + (R)-5-diphosphomevalonate => ADP + CO2 + isopentenyl-pPP + Pi | peroxisome | 4.1.1.33 | MVD | 8188698
Dimethylallyltranstransferase | isopentenyl-pPP + dimethylallyl-PP => PPi + geranyl-PP | peroxisome | 2.5.1.1 | FDPS | 8188698
Geranyltranstransferase | isopentenyl-pPP + geranyl-PP => PPi + farnesyl-PP | peroxisome | 2.5.1.10 | FDPS | 8188698
Isopentenyl-Diphosphate D-Isomerase | isopentenyl-pPP <=> dimethylallyl-PP | peroxisome | 5.3.3.2 | IDI1 or IDI2 | 11111079
Hydroxymethylglutaryl Coenzyme A Lyase | HMG-CoA => acetyl-CoA + acetoacetate | peroxisome | 4.1.3.4 | HMGCL | 11111079
Cytochrome P450 Lanosterol 14-Alpha-Demethylase (NADP) | 2 H+ + lanosterol + 3 NADPH + 3 O2 => 4,4-dimethyl-5alpha-cholesta-8,14,24-trien-3beta-ol + formate + 4 H2O + 3 NADP+ | cytosol | 1.14.14.1 | CYP4F8 | 10405341
Cholesterol Monooxygenase | cholesterol + H+ + NADPH + O2 <=> H2O + NADP+ + 20-hydroxycholesterol | mitochondria | - | - | 1525048
Squalene Synthase | H+ + NADPH + 2 farnesyl-PP => NADP+ + 2 PPi + squalene | endoplasmic reticulum | 2.5.1.21 | FDFT1 | 1318747
Squalene Epoxidase, Endoplasmic Reticular (NADP) | H+ + NADPH + O2 + squalene => H2O + NADP+ + squalene 2,3-oxide | endoplasmic reticulum | 1.14.99.7 | SQLE | 1964954
Lanosterol Synthase | squalene 2,3-oxide => lanosterol | endoplasmic reticulum | 5.4.99.7 | LSS | 17925399, 17925400, 18830876, 18830877
Lanosterol, NADPH:Oxygen Oxidoreductase (14-Methyl Cleaving) | 2 H+ + 3 NADPH + 3 O2 + lanosterol => formate + 4 H2O + 3 NADP+ + 4,4-dimethyl-5alpha-cholesta-8,14,24-trien-3beta-ol | endoplasmic reticulum | 1.14.13.70 | CYP51A1 | 11969204, 7946524
C-14 Sterol Reductase | H+ + NADPH + 4,4-dimethyl-5alpha-cholesta-8,14,24-trien-3beta-ol => NADP+ + 14-demethyllanosterol | endoplasmic reticulum | 1.3.1.70 | TM7SF2 | 16784888
C-4 Sterol Methyl Oxidase (4, 4-Dimethylzymosterol) | 3 H+ + 3 NADPH + 3 O2 + 14-demethyllanosterol => 4 H2O + 3 NADP+ + 4alpha-carboxy-4beta-methyl-5alpha-cholesta-8,24-dien-3beta-ol | endoplasmic reticulum | 4.2.1.17 | MSMO1 | - Closed in the default model.
C-3 Sterol Dehydrogenase (4-Methylzymosterol) | NADP+ + 4alpha-carboxy-4beta-methyl-5alpha-cholesta-8,24-dien-3beta-ol => CO2 + H+ + NADPH + 3-keto-4-methylzymosterol | endoplasmic reticulum | - | NSDHL | 10710235, 14506130
C-4 Methyl Sterol Oxidase | NADP+ + O2 + 3-keto-4-methylzymosterol => CO2 + H+ + NADPH + Zymosterol Intermediate 2 | endoplasmic reticulum | - | NSDHL | -
C-3 Sterol Keto Reductase (Zymosterol) | H+ + NADPH + Zymosterol Intermediate 2 => NADP+ + zymosterol | endoplasmic reticulum | 4.2.1.17 | HSD17B4 | 12829805
3-Beta-Hydroxysteroid-Delta (8), Delta (7)-Isomerase | zymosterol => 5alpha-cholesta-7,24-dien-3beta-ol | endoplasmic reticulum | 5.3.3.5 | EBP | 10391219
Lathosterol Oxidase | H+ + NADPH + O2 + 5alpha-cholesta-7,24-dien-3beta-ol => 2 H2O + NADP+ + 7-dehydrodesmosterol | endoplasmic reticulum | 1.3.3.2 | SC5D | 10344195
7-Dehydrocholesterol Reductase | H+ + NADPH + 7-dehydrodesmosterol => NADP+ + desmosterol | endoplasmic reticulum | 1.3.1.21 | DHCR7 | 9465114
24-Dehydrocholesterol Reductase [Precursor] | FADH2 + desmosterol => cholesterol + FAD | endoplasmic reticulum | 2.3.1.42 | DHCR24 | 17984220, 19520779, 19520780
Desmosterol Reductase | H+ + NADPH + desmosterol => cholesterol + NADP+ | endoplasmic reticulum | - | DHCR24 | 17015489, 18216769, 6833883, 11229876 Closed in the default model.
Lanosterol D24-Reductase | NADP+ + lathosterol <=> H+ + NADPH + 5alpha-cholesta-7,24-dien-3beta-ol | endoplasmic reticulum | 1.3.1.72 | DHCR24 | 7946524
Delta24-Sterol Reductase | H+ + NADPH + zymosterol => NADP+ + cholestenol | endoplasmic reticulum | 1.3.1.72 | DHCR24 | 12162789, 9291139, 9638657 Closed in the default model.
3-Beta-Hydroxysteroid-Delta (8), Delta (7)-Isomerase | cholestenol => lathosterol | endoplasmic reticulum | 5.3.3.5 | EBP | 10391219
Lathosterol Oxidase | H+ + NADPH + O2 + lathosterol => 2 H2O + NADP+ + provitamin D3 | endoplasmic reticulum | 1.3.3.2 | SC5D or CYP7A1 | 10344195
7-Dehydrocholesterol Reductase | H+ + NADPH + provitamin D3 => cholesterol + NADP+ | endoplasmic reticulum | 1.3.1.21 | DHCR7 | 15670717
5Alpha-Cholest-7-En-3Beta-Ol Delta7-Delta8-Isomerase | lathosterol <=> cholestenol | endoplasmic reticulum | 5.3.3.5 | EBP | 12133002, 4475632, 5810070
C-4 Methyl Sterol Oxidase | NAD+ + O2 + 3-keto-4-methylzymosterol => CO2 + H+ + NADH + Zymosterol Intermediate 2 | endoplasmic reticulum | - | MSMO1 or NSDHL | -
Hydroxysteroid (17-Beta) Dehydrogenase 7 | 3 H+ + NADP+ + 3-keto-4-methylzymosterol <=> NADPH + 4alpha-methylzymosterol | endoplasmic reticulum | 1.1.1.270 | HSD17B7 | 10544267, 12732193, 12829805
Biosynthesis of Steroids Enzyme Catalyzed | 2 H2O + 4alpha-methylzymosterol => CO2 + 6 H+ + zymosterol | endoplasmic reticulum | - | - | 11108725
C-3 Sterol Dehydrogenase (4-Methylzymosterol) | NAD+ + 4alpha-carboxy-4beta-methyl-5alpha-cholesta-8,24-dien-3beta-ol => CO2 + H+ + NADH + 3-keto-4-methylzymosterol | endoplasmic reticulum | - | NSDHL | 12829805
4, 4-Dimethyl-5A-Cholesta-8, 24-Dien-3B-Ol:NADP+ D14-Oxidoreductase | NADP+ + 14-demethyllanosterol <=> H+ + NADPH + 4,4-dimethyl-5alpha-cholesta-8,14,24-trien-3beta-ol | endoplasmic reticulum | 1.3.1.70 | TM7SF2 | 11969204, 7946524
Methylsterol Monooxygenase | H+ + NADPH + 2 O2 + 14-demethyllanosterol => 2 H2O + NADP+ + 4alpha-carboxy-4beta-methyl-5alpha-cholesta-8,24-dien-3beta-ol | endoplasmic reticulum | 1.14.13.72 | - | 14653780, 6299366, 7430141
Presqualene Diphosphate:Farnesyl-Diphosphate Farnesyltransferase | H+ + NADPH + presqualene-PP <=> NADP+ + PPi + squalene | endoplasmic reticulum | 2.5.1.21 | FDFT1 | 10449533, 1527001, 7864626, 8509416
Farnesyl-Diphosphate:Farnesyl-Diphosphate Farnesyltransferase | 2 farnesyl-PP <=> PPi + presqualene-PP | endoplasmic reticulum | 2.5.1.21 | FDFT1 | 11108725, 1527001, 17180682, 7864626, 8509416
RE3180C | 3 24,25-dihydrolanosterol + CO2 <=> 2 H2O + 3 4,4-Dimethylcholesta-8(9),14-Dien-3Beta-Ol + 4 One Carbon Unit | cytosol | - | - | 11111101
Delta14-Sterol Reductase | H+ + NADPH + 4,4-Dimethylcholesta-8(9),14-Dien-3Beta-Ol <=> 4,4-dimethyl-5alpha-cholesta-8-en-3-beta-ol + NADP+ | cytosol | 1.3.1.70 | TM7SF2 | 11111101
RE3181C | CO2 + 3 lanosterol => 3 4,4-dimethyl-5alpha-cholesta-8,14,24-trien-3beta-ol + 2 H2O + 4 One Carbon Unit | cytosol | - | - | 11111101
Hydrolysis of 1-Gamma-Linolenoyl-Cholesterol, Cholesterol-Ester (18:3, Delta 6, 9, 12) | H2O + 1-Gamma-Linolenoyl-Cholesterol, Cholesterol-Ester (18:3, Delta 6, 9, 12) => cholesterol + gamma-linolenate + H+ | lysosome | 3.1.1.13 | LIPA or CEL | 377822 Closed in the default model.
Hydrolysis of 1-Linoleoyl-Cholesterol, Cholesterol-Ester (18:2, Delta 9, 12) | H2O + 1-Linoleoyl-Cholesterol, Cholesterol-Ester (18:2, Delta 9, 12) => cholesterol + H+ + linoleate | lysosome | 3.1.1.13 | LIPA or CEL | 377822 Closed in the default model.
Hydrolysis of 1-Vaccenoyl-Cholesterol, Cholesterol-Ester (18:1, Delta 11) | H2O + 1-Vaccenoyl-Cholesterol, Cholesterol-Ester (18:1, Delta 11) => cholesterol + cis-vaccenic acid + H+ | lysosome | 3.1.1.13 | LIPA or CEL | 377822 Closed in the default model.
Hydrolysis of 1-Timnodnoyl-Cholesterol, Cholesterol-Ester (20:5, Delta 5, 8, 11, 14, 17) | H2O + 1-Timnodnoyl-Cholesterol, Cholesterol-Ester (20:5, Delta 5,8,11,14,17) => cholesterol + EPA + H+ | lysosome | 3.1.1.13 | LIPA or CEL | 377822 Closed in the default model.
Hydrolysis of Cholesteryl Arachidonate, Cholesterol-Ester (20:4, Delta 5, 8, 11, 14) | H2O + Cholesteryl Arachidonate, Cholesterol-Ester (20:4, Delta 5,8,11,14) => arachidonate + cholesterol + H+ | lysosome | 3.1.1.13 | LIPA or CEL | 377822 Closed in the default model.
Hydrolysis of Cholesteryl Docosahexanoate, Cholesterol-Ester (22:6, Delta 4, 7, 10, 13, 16, 19) | H2O + Cholesteryl Docosahexanoate, Cholesterol-Ester (22:6, Delta 4,7,10,13,16,19) => cholesterol + DHA + H+ | lysosome | 3.1.1.13 | LIPA or CEL | 377822 Closed in the default model.
Formation of Mevalonate-Lactone | (R)-mevalonate + H+ => H2O + Mevalonate-Lactone | cytosol | - | - | 11522061 Closed in the default model.